Organism: Bos taurus
Category: Metabolic

Description
A triglyceride (TG, triacylglycerol, TAG, or triacylglyceride) is an ester derived from glycerol and three fatty acids. Triglycerides are the main constituents of body fat in humans and other animals, as well as vegetable fat. They are also present in the blood to enable the bidirectional transference of adipose fat and blood glucose from the liver, and are a major component of human skin oils (Wikipedia). De novo biosynthesis of triglycerides is also known as the phosphatidic acid pathway, and it is mainly associated with the liver and adipose tissue. All membrane-localized enzymes are coloured dark green in the image. First, dihydroxyacetone phosphate (or glycerone phosphate) from glycolysis is used by the cytosolic enzyme glycerol-3-phosphate dehydrogenase [NAD(+)] to synthesize sn-glycerol 3-phosphate. Second, the mitochondrial outer membrane enzyme glycerol-3-phosphate acyltransferase esterifies an acyl-group to the sn-1 position of sn-glycerol 3-phosphate to form 1-acyl-sn-glycerol 3-phosphate (lysophosphatidic acid or LPA). The next three steps are localized to the endoplasmic reticulum membrane. The enzyme 1-acyl-sn-glycerol-3-phosphate acyltransferase converts LPA into phosphatidic acid (1,2-diacyl-sn-glycerol 3-phosphate) by esterifying an acyl-group to the sn-2 position of the glycerol backbone. Next, magnesium-dependent phosphatidate phosphatase catalyzes the conversion of phosphatidic acid into diacylglycerol. Last, the enzyme diacylglycerol O-acyltransferase synthesizes triacylglycerol from diacylglycerol and a fatty acyl-CoA.

Reactions and transport
1. NADH + Dihydroxyacetone phosphate + Hydrogen Ion => NAD + Glycerol 3-phosphate; enzyme: Glycerol-3-phosphate dehydrogenase [NAD(+)], cytoplasmic (GPD1)
2. Octanoyl-CoA + Glycerol 3-phosphate => Coenzyme A + LPA(8:0/0:0); enzyme: Dihydroxyacetone phosphate acyltransferase (GNPAT)
3. Transport: LPA(8:0/0:0) [Mitochondrial Outer Membrane] => LPA(8:0/0:0) [Endoplasmic Reticulum Membrane]
4. LPA(8:0/0:0) + Isononadecanoyl-CoA => Coenzyme A + PA(8:0/i-19:0); enzyme: 1-acyl-sn-glycerol-3-phosphate acyltransferase alpha (AGPAT1)
5. Water + PA(8:0/i-19:0) => DG(8:0/i-19:0/0:0) + Phosphate; enzyme: Lipin 1 (LPIN1)
6. DG(8:0/i-19:0/0:0) + Isononadecanoyl-CoA => Coenzyme A + TG(8:0/i-19:0/i-19:0); enzyme: Diacylglycerol O-acyltransferase 1 (DGAT1)

Linked pathways
Glycolysis via Dihydroxyacetone phosphate

Proteins
Glycerol-3-phosphate dehydrogenase [NAD(+)], cytoplasmic (GPD1, Q5EA88); Dihydroxyacetone phosphate acyltransferase (GNPAT, A4IF87); Lipin 1 (LPIN1, E1BPE8); Diacylglycerol O-acyltransferase 1 (DGAT1, Q8MK44); 1-acyl-sn-glycerol-3-phosphate acyltransferase alpha (AGPAT1, Q95JH2)

Metabolites
Coenzyme A; DG(8:0/i-19:0/0:0); Dihydroxyacetone phosphate; Glycerol 3-phosphate; Hydrogen Ion; Isononadecanoyl-CoA; LPA(8:0/0:0); NAD; NADH; Octanoyl-CoA; PA(8:0/i-19:0); Phosphate; TG(8:0/i-19:0/i-19:0); Water

Pathway: De Novo Triacylglycerol Biosynthesis TG(8:0/i-19:0/i-19:0) (SMP0110352, PW111395)